O-Antigen nucleotide sugar biosynthesis - Pseudarthrobacter sp. Fe7
KEGG pathway psfe00541
Organism: Pseudarthrobacter sp. Fe7 (Prokaryotes > Bacteria > Actinomycetota > Pseudarthrobacter)
The steps and any description are KEGG's general ones. This genome's genes are matched to them by orthology.
Only part of this genome's gene assignments is listed here.
Class: Metabolism > Glycan biosynthesis and metabolism

[Reactions]
D-glycero-beta-D-manno-Heptose 1,7-bisphosphate => D-glycero-beta-D-manno-Heptose 1-phosphate. D-glycero-beta-D-manno-Heptose 1,7-bisphosphate + H2O <=> D-glycero-beta-D-manno-Heptose 1-phosphate + Orthophosphate (R05647, EC 3.1.3.82). Catalysed by D-glycero-D-manno-heptose 1,7-bisphosphate phosphatase: NG819_01340.
D-Glucose 1-phosphate => dTDP-glucose. dTTP + D-Glucose 1-phosphate <=> Diphosphate + dTDP-glucose (R02328, EC 2.7.7.24). Catalysed by glucose-1-phosphate thymidylyltransferase: rfbA (NG819_10925).
D-glycero-alpha-D-manno-Heptose 1,7-bisphosphate => D-glycero-alpha-D-manno-Heptose 1-phosphate. D-glycero-alpha-D-manno-Heptose 1,7-bisphosphate + H2O <=> D-glycero-alpha-D-manno-Heptose 1-phosphate + Orthophosphate (R09771, EC 3.1.3.83). Catalysed by D-glycero-D-manno-heptose 1,7-bisphosphate phosphatase: NG819_01340.
D-Glucose 1-phosphate <=> UDP-glucose. UTP + D-Glucose 1-phosphate <=> Diphosphate + UDP-glucose (R00289, EC 2.7.7.9). Catalysed by UTP--glucose-1-phosphate uridylyltransferase: galU (NG819_07790), galU (NG819_10035).
